AGORA2 Escherichia coli 99 0848: Valine, leucine, and isoleucine metabolism
Organism: Escherichia coli 99 0848
32 reactions and 37 genes.

reaction | equation | compartment | EC | gene rule | PMID
ACOADH2: acyl-CoA dehydrogenase (Isobutiryl-CoA) | 2 isobutyryl-CoA(4-) + O2 => 2 2-Methylprop-2-enoyl-CoA + 2 H2O | cytosol | 1.3.8.1 | EC990848_RS21650 | -
ALAM: (2S)-alpha-Leucine 2,3-aminomutase | L-leucine <=> (3R)-beta-Leucine | cytosol | - | EC990848_RS10165 | -
DHAD1: dihydroxy-acid dehydratase (2,3-dihydroxy-3-methylbutanoate) | (R)-2,3-Dihydroxy-3-methylbutanoate => 3-methyl-2-oxobutanoate + H2O | cytosol | 4.2.1.9 | 1005431.3.4660.peg | -
3MOBS: 3-methyl-2-oxobutanoate synthase | 3-Carboxy-3-hydroxy-4-methylpentanoate + CoA + H+ <=> 3-methyl-2-oxobutanoate + Acetyl-CoA + H2O | cytosol | 2.3.3.13, 4.1.3.12 | 1005431.3.287.peg | -
VALTA: Valine Transaminase | 2-Oxoglutarate + L-valine <=> 3-methyl-2-oxobutanoate + L-glutamate | cytosol | 2.6.1.42, 2.6.1.6 | 1005431.3.4659_18.peg | -
VPAMTr: Valine-pyruvate aminotransferase, reversible | Pyruvate + L-valine <=> 3-methyl-2-oxobutanoate + L-alanine | cytosol | 2.6.1.66 | 1005431.3.4436.peg | -
ILETA: Isoleucine Transaminase | 2-Oxoglutarate + L-isoleucine <=> 3-methyl-2-oxopentanoate + L-glutamate | cytosol | 2.6.1.42 | 1005431.3.4659_18.peg | -
OIVD3: 2-oxoisovalerate dehydrogenase (acylating; 3-methyl-2-oxopentanoate) | 3-methyl-2-oxopentanoate + CoA + NAD+ => 2-methylbutanoyl-CoA(4-) + CO2 + NADH | cytosol | 1.2.1.25 | - | -
ACOAD20: (S)-2-methylbutanoyl-CoA:oxygen 2,3-oxidoreductase | 2 2-methylbutanoyl-CoA(4-) + O2 => 2 2-methylcrotonoyl-CoA(4-) + 2 H2O | cytosol | 1.3.8.1 | EC990848_RS21650 | -
LEUTA: Leucine Transaminase | 2-Oxoglutarate + L-leucine <=> 4-methyl-2-oxopentanoate + L-glutamate | cytosol | 2.6.1.42, 2.6.1.6, 2.6.1.67 | 1005431.3.4659_18.peg | -
OIVD1r: 2-oxoisovalerate dehydrogenase (acylating; 4-methyl-2-oxopentaoate) | 4-methyl-2-oxopentanoate + CoA + NAD+ <=> CO2 + Isovaleryl-CoA + NADH | cytosol | 1.2.1.25 | - | -
HIBD: 3 hydroxyisobutyrate dehydrogenase | 3-hydroxy-2-methylpropanoate + NAD+ => 2-methyl-3-oxopropanoate + H+ + NADH | cytosol | 1.1.1.31 | EC990848_RS02350 or EC990848_RS09815 | -
IPMD2: (2R,3S)-3-methylmalate:NAD+ oxidoreductase | D-erythro-3-Methylmalate + NAD+ => 2-Oxobutanoate + CO2 + NADH | cytosol | - | 1005431.3.286.peg | -
ACHBPL: (S)-2-Aceto-2-hydroxybutanoate pyruvate-lyase (carboxylating) | 2-Oxobutanoate + Hydroxy ethyl Thiamin diphosphate <=> (S)-2-Aceto-2-hydroxybutanoate + Thiamine diphosphate | cytosol | 2.2.1.6 | 1005431.3.290_6.peg or 1005431.3.291_7.peg or 1005431.3.4567_7.peg or 1005431.3.4568_6.peg or 1005431.3.4657_6.peg or 1005431.3.4658_7.peg | -
2AHBUTI: (S)-2-Aceto-2-hydroxybutanoate isomerase | (S)-2-Aceto-2-hydroxybutanoate <=> (R)-3-Hydroxy-3-methyl-2-oxopentanoate | cytosol | 1.1.1.86, 5.4.99.3 | (WP_001301798.1 or EC990848_RS02700) or (EC990848_RS02700 or WP_001301798.1) | -
23DHMPO: (R)-2,3-Dihydroxy-3-methylpentanoate:NADP+ oxidoreductase | (R)-2,3-Dihydroxy-3-methylpentanoate + NADP+ <=> (R)-3-Hydroxy-3-methyl-2-oxopentanoate + H+ + NADPH | cytosol | 1.1.1.86 | (EC990848_RS02700 or WP_001301798.1) or (WP_001301798.1 or EC990848_RS02700) | -
KARA2: ketol-acid reductoisomerase (2-Acetolactate) | (S)-2-Aceto-2-hydroxybutanoate + H+ + NADPH <=> (R)-2,3-Dihydroxy-3-methylpentanoate + NADP+ | cytosol | 1.1.1.86 | 1005431.3.4663.peg | -
DHAD2: Dihydroxy-acid dehydratase (2,3-dihydroxy-3-methylpentanoate) | (R)-2,3-Dihydroxy-3-methylpentanoate => 3-methyl-2-oxopentanoate + H2O | cytosol | 4.2.1.9 | 1005431.3.4660.peg | -
ACLS_a: pyruvatethiamin diphosphate acetaldehydetransferase | H+ + Pyruvate + Thiamine diphosphate => CO2 + Hydroxy ethyl Thiamin diphosphate | cytosol | 2.2.1.6 | ((EC990848_RS22460 or EC990848_RS03150 or EC990848_RS02725 or WP_001301948.1) and (EC990848_RS03145 or EC990848_RS02730 or EC990848_RS22465)) or (WP_000003820.1 or EC990848_RS22295) or (WP_000751612.1 or WP_000168421.1) | -
ACLS_b: 2-Acetolactate pyruvate-lyase (carboxylating) | (S)-2-Acetolactate + Thiamine diphosphate <=> Hydroxy ethyl Thiamin diphosphate + Pyruvate | cytosol | 2.2.1.6 | 1005431.3.290_6.peg or 1005431.3.291_7.peg or 1005431.3.4567_7.peg or 1005431.3.4568_6.peg or 1005431.3.4657_6.peg or 1005431.3.4658_7.peg | -
ACLS: acetolactate synthase | H+ + 2 Pyruvate => (S)-2-Acetolactate + CO2 | cytosol | 2.2.1.6 | WP_000168421.1 or WP_000751612.1 | -
ALACI: (S)-2-Acetolactate isomerase | (S)-2-Acetolactate <=> 2-Oxo-3-hydroxyisovalerate | cytosol | 5.4.99.3, 1.1.1.86 | 1005431.3.4663.peg | -
KARA3: ketol-acid reductoisomerase (2,3-dihydroxy-3-methylbutanoate) | (R)-2,3-Dihydroxy-3-methylbutanoate + NADP+ <=> 2-Oxo-3-hydroxyisovalerate + H+ + NADPH | cytosol | 1.1.1.86 | 1005431.3.4663.peg | -
KARA1: ketol-acid reductoisomerase (2,3-dihydroxy-3-methylbutanoate) | (R)-2,3-Dihydroxy-3-methylbutanoate + NADP+ <=> (S)-2-Acetolactate + H+ + NADPH | cytosol | 1.1.1.86 | 1005431.3.4663.peg | -
LPAMS: Lipoamide synthase | S-Acetyldihydrolipoamide + Thiamine diphosphate => Hydroxy ethyl Thiamin diphosphate + lipoamide | cytosol | 1.2.4.1 | EC990848_RS22295 or WP_000003820.1 | -
IPMDr: 3-isopropylmalate dehydrogenase (EC 1.1.1.85) | 3-Carboxy-2-hydroxy-4-methylpentanoate + NAD+ <=> 3-Carboxy-4-methyl-2-oxopentanoate + H+ + NADH | cytosol | 1.1.1.85 | 1005431.3.286.peg | -
OMCDC: 2-Oxo-4-methyl-3-carboxypentanoate decarboxylation | 3-Carboxy-4-methyl-2-oxopentanoate + H+ => 4-methyl-2-oxopentanoate + CO2 | cytosol | 1.1.1.85 | - | -
IPPMIa: 3-isopropylmalate dehydratase | 3-Carboxy-2-hydroxy-4-methylpentanoate <=> 2-Isopropylmaleate + H2O | cytosol | 4.2.1.33 | 1005431.3.284_16.peg or 1005431.3.285_15.peg | -
IPPMIb: 2-isopropylmalate hydratase | 2-Isopropylmaleate + H2O <=> 3-Carboxy-3-hydroxy-4-methylpentanoate | cytosol | 4.2.1.33 | 1005431.3.284_16.peg or 1005431.3.285_15.peg | -
MACCOAT: 2-Methylacetyl-CoA thiolase | 2-methylacetoacetyl-CoA(4-) + CoA => Acetyl-CoA + Propanoyl-CoA | cytosol | 2.3.1.16 | EC990848_RS02355 or WP_000531969.1 or WP_000438736.1 or EC990848_RS09810 | -
MMCD: Methylmalonyl Coenzyme A Decarboxylase | H+ + (S)-methylmalonyl-CoA(5-) => CO2 + Propanoyl-CoA | cytosol | 4.1.1.9 | WP_000122080.1 or EC990848_RS07160 | -
MMCOAHL: (2R,3S)-2-methylmalyl-CoA hydro-lyase (2-methylfumaryl-CoA-forming) | L-erythro-3-Methylmalyl-CoA <=> H2O + H+ + Mesaconyl-CoA | cytosol | - | EC990848_RS09815 or EC990848_RS02350 | -